One subsystem of Lactobacillus plantarum subsp. plantarum ATCC 14917 (Tjmoutinho/Lactobacillus), a genome-scale metabolic model of Lactiplantibacillus plantarum subsp. plantarum ATCC 14917 = JCM 1149 = CGMCC 1.2437: 3 reactions and 5 genes.
The model file names no subsystems; reactions are grouped by the subsystem or pathway that their identifiers have in BiGG, VMH, KEGG or MetaCyc, so a group may be only a fragment of its pathway.

1. ATP:acetate phosphotransferase, EC 2.7.2.1, 2.7.2.15
   ATP + Acetate <=> ADP + Acetylphosphate  (cytosol)
   Genes: 525338_._3_._peg_._1235 or 525338_._3_._peg_._146 or 525338_._3_._peg_._227

2. acetyl-CoA:phosphate acetyltransferase, EC 2.3.1.8
   Phosphate + Acetyl-CoA <=> CoA + Acetylphosphate  (cytosol)
   Genes: 525338_._3_._peg_._1382

3. L-arginine:taurine amidinotransferase, EC 2.1.4.1
   L-Arginine + Taurine <=> Ornithine + Taurocyamine  (cytosol)
   Genes: 525338_._3_._peg_._576

Genes: 525338_._3_._peg_._1235, 525338_._3_._peg_._146, 525338_._3_._peg_._227, 525338_._3_._peg_._576, 525338_._3_._peg_._1382

Subsystem: Taurine and hypotaurine metabolism